One subsystem of Phenylobacterium-zucineum (paromita98/RECONSTRUCTION-OF-GENOME-SCALE-METABOLIC-MODEL), a genome-scale metabolic model of Phenylobacterium zucineum: 17 reactions.

- Acyl-CoA + 2-Acyl-sn-glycerol 3-phosphate -> H+ + CoA + 1,2-diacyl-sn-glycerol 3-phosphate in the cytosol. Acyl-CoA:2-acyl-sn-glycerol-3-phosphate O-acyltransferase (EC 2.3.1.51), no gene assigned.
- H+ + Dodecanoyl-ACP + 1-dodecanoyl-sn-glycerol 3-phosphate -> ACP + 1,2-didodecanoyl-sn-glycerol 3-phosphate in the cytosol. 1-tetradecanoyl-sn-glycerol 3-phosphate O-acyltransferase (n-C12:0) (EC 2.3.1.51), no gene assigned.
- H+ + Myristoyl-ACP + 1-tetradecanoyl-sn-glycerol 3-phosphate <-> ACP + 1,2-ditetradecanoyl-sn-glycerol 3-phosphate in the cytosol. 1-tetradecanoyl-sn-glycerol 3-phosphate O-acyltransferase (n-C14:0) (EC 2.3.1.51), no gene assigned.
- Tetradecenoyl-ACP + 1-tetradec-7-enoyl-sn-glycerol 3-phosphate -> ACP + 1,2-ditetradec-7-enoyl-sn-glycerol 3-phosphate in the cytosol. 1-tetradec-7-enoyl-sn-glycerol 3-phosphate O-acyltransferase (n-C14:1) (EC 2.3.1.51), no gene assigned.
- Palmitoyl-ACP + 1-hexadecanoyl-sn-glycerol 3-phosphate -> ACP + 1,2-dihexadecanoyl-sn-glycerol 3-phosphate in the cytosol. 1-hexadecanoyl-sn-glycerol 3-phosphate O-acyltransferase (n-C16:0) (EC 2.3.1.51), no gene assigned.
- Hexadecenoyl-ACP + 1-hexadec-9-enoyl-sn-glycerol 3-phosphate -> ACP + 1,2-dihexadec-9-enoyl-sn-glycerol 3-phosphate in the cytosol. 1-hexadec-7-enoyl-sn-glycerol 3-phosphate O-acyltransferase (n-C16:1) (EC 2.3.1.51), no gene assigned.
- H+ + Octadecanoyl-ACP + 1-octadecanoyl-sn-glycerol 3-phosphate -> ACP + 1,2-dioctadecanoyl-sn-glycerol 3-phosphate in the cytosol. 1-octadecanoyl-sn-glycerol 3-phosphate O-acyltransferase (n-C18:0) (EC 2.3.1.51), no gene assigned.
- Octadecenoyl-ACP + 1-octadec-11-enoyl-sn-glycerol 3-phosphate -> ACP + 1,2-dioctadec-11-enoyl-sn-glycerol 3-phosphate in the cytosol. 1-octadec-7-enoyl-sn-glycerol 3-phosphate O-acyltransferase (n-C18:1) (EC 2.3.1.51), no gene assigned.
- Palmitoyl-CoA + 1-hexadecanoyl-sn-glycerol 3-phosphate -> CoA + 1,2-dihexadecanoyl-sn-glycerol 3-phosphate in the cytosol. palmitoyl-1-acylglycerol-3-phosphate O-acyltransferase (EC 2.3.1.51), no gene assigned.
- H+ + Myristoyl-CoA + 1-tetradecanoyl-sn-glycerol 3-phosphate -> CoA + 1,2-ditetradecanoyl-sn-glycerol 3-phosphate in the cytosol. myristoyl-1-acylglycerol-3-phosphate O-acyltransferase (EC 2.3.1.51), no gene assigned.
- H+ + strcoa + 1-octadecanoyl-sn-glycerol 3-phosphate -> CoA + 1,2-dioctadecanoyl-sn-glycerol 3-phosphate in the cytosol. stearoyl-1-acylglycerol-3-phosphate O-acyltransferase (EC 2.3.1.51), no gene assigned.
- fa11coa + 1-isoheptadecanoyl-sn-glycerol 3-phosphate -> H+ + CoA + 1,2-diisoheptadecanoyl-sn-glycerol 3-phosphate in the cytosol. isoheptadecanoyl-1-acylglycerol-3-phosphate O-acyltransferase (EC 2.3.1.51), no gene assigned.
- fa12coa + 1-anteisoheptadecanoyl-sn-glycerol 3-phosphate -> H+ + CoA + 1,2-dianteisoheptadecanoyl-sn-glycerol 3-phosphate in the cytosol. anteisoheptadecanoyl-1-acylglycerol-3-phosphate O-acyltransferase (EC 2.3.1.51), no gene assigned.
- fa1coa + 1-isotetradecanoyl-sn-glycerol 3-phosphate -> H+ + CoA + 1,2-diisotetradecanoyl-sn-glycerol 3-phosphate in the cytosol. isotetradecanoyl-1-acylglycerol-3-phosphate O-acyltransferase (EC 2.3.1.51), no gene assigned.
- fa3coa + 1-isopentadecanoyl-sn-glycerol 3-phosphate -> H+ + CoA + 1,2-diisopentadecanoyl-sn-glycerol 3-phosphate in the cytosol. isopentadecanoyl-1-acylglycerol-3-phosphate O-acyltransferase (EC 2.3.1.51), no gene assigned.
- fa4coa + 1-anteisopentadecanoyl-sn-glycerol 3-phosphate -> H+ + CoA + 1,2-dianteisopentadecanoyl-sn-glycerol 3-phosphate in the cytosol. anteisopentadecanoyl-1-acylglycerol-3-phosphate O-acyltransferase (EC 2.3.1.51), no gene assigned.
- fa6coa + 1-isohexadecanoyl-sn-glycerol 3-phosphate -> H+ + CoA + 1,2-diisohexadecanoyl-sn-glycerol 3-phosphate in the cytosol. isohexadecanoyl-1-acylglycerol-3-phosphate O-acyltransferase (EC 2.3.1.51), no gene assigned.

Subsystem: oleate biosynthesis III (cyanobacteria)